Path2Models BMID000000142251: Pyruvate metabolism
Organism: Bifidobacterium bifidum BGN4
24 reactions and 18 genes.
The model assigns no subsystems; reactions are grouped by the KEGG pathway of their KEGG reaction, so a group may be only a fragment of its pathway. Arrows are two-way because the pipeline did not curate directions.

reaction | equation | compartment | EC | gene rule | PMID
acetyl-CoA:phosphate acetyltransferase | CoA + acetyl phosphate(2-) ⇌ acetyl-CoA(4-) + phosphate | intracellular | 2.3.1.8 | BBB_0754 | -
acetyl-CoA:3-methyl-2-oxobutanoate C-acetyltransferase (thioester-hydrolysing, carboxymethyl-forming) | H2O + acetyl-CoA(4-) + 3-methyl-2-oxobutanoate ⇌ H(+) + CoA + (2S)-2-isopropylmalate(2-) | intracellular | 2.3.3.13, 4.1.3.12 | BBB_1742 | -
acetaldehyde:NAD+ oxidoreductase (CoA-acetylating) | H(+) + NADH(2-) + acetyl-CoA(4-) ⇌ CoA + acetaldehyde + NAD(+) | intracellular | 1.2.1.10 | BBB_1544 | -
(S)-Lactate:NAD+ oxidoreductase | H(+) + NADH(2-) + pyruvate ⇌ (S)-lactate + NAD(+) | intracellular | 1.1.1.27 | BBB_0519 or BBB_0960 | -
(S)-Lactate:ferricytochrome-c 2-oxidoreductase | 2 H(+) + pyruvate + 2 ferrocytochrome c ⇌ (S)-lactate + 2 ferricytochrome c | intracellular | 1.1.2.3 | BBB_0519 or BBB_0960 | -
(S)-Lactate:oxaloacetate oxidoreductase | pyruvate + (S)-malate ⇌ (S)-lactate + oxaloacetate | intracellular | 1.1.99.7 | BBB_0519 or BBB_0960 | -
phosphate:oxaloacetate carboxy-lyase (adding phosphate;phosphoenolpyruvate-forming) | H(+) + oxaloacetate + phosphate ⇌ CO(2) + H2O + phosphoenolpyruvate | intracellular | 4.1.1.31 | BBB_0039 | -
pyruvate:thiamin diphosphate acetaldehydetransferase (decarboxylating) | H(+) + H(+) + pyruvate + Thiamine diphosphate ⇌ CO(2) + 2-Hydroxyethyl-ThPP | intracellular | 1.2.4.1, 2.2.1.6, 4.1.1.1 | BBB_1135 or BBB_1136 or BBB_0326 or BBB_0327 or BBB_0682 | -
R03270 | H(+) + [Dihydrolipoyllysine-residue acetyltransferase] S-acetyldihydrolipoyllysine + Thiamine diphosphate ⇌ 2-Hydroxyethyl-ThPP + Enzyme N6-(lipoyl)lysine | intracellular | 1.2.4.1 | BBB_1135 or BBB_1136 or BBB_0682 | -
enzyme N6-(dihydrolipoyl)lysine:NAD+ oxidoreductase | H(+) + NADH(2-) + Enzyme N6-(lipoyl)lysine ⇌ dihydrolipoylprotein + NAD(+) | intracellular | 1.8.1.4 | BBB_0682 or BBB_1135 or BBB_1136 | -
acetyl-CoA:enzyme N6-(dihydrolipoyl)lysine S-acetyltransferase | dihydrolipoylprotein + acetyl-CoA(4-) ⇌ CoA + [Dihydrolipoyllysine-residue acetyltransferase] S-acetyldihydrolipoyllysine | intracellular | 2.3.1.12 | BBB_0682 or BBB_1135 or BBB_1136 | -
pyruvate:ferredoxin 2-oxidoreductase (CoA-acetylating) | H(+) + CO(2) + reduced ferredoxin + acetyl-CoA(4-) ⇌ CoA + oxidized ferredoxin + pyruvate | intracellular | 1.2.7.-, 1.2.7.1 | BBB_0682 or BBB_1135 or BBB_1136 or BBB_1171 | -
ATP:pyruvate 2-O-phosphotransferase | pyruvate + ATP ⇌ H(+) + ADP + phosphoenolpyruvate | intracellular | 2.7.1.40 | BBB_0742 | -
NTP:pyruvate O2-phosphotransferase | pyruvate + ribonucleoside triphosphate ⇌ ribonucleoside diphosphate + phosphoenolpyruvate | intracellular | 2.7.1.40 | BBB_0742 | -
ATP:oxaloacetate carboxy-lyase (transphosphorylating;phosphoenolpyruvate-forming) | CO(2) + ADP + phosphoenolpyruvate ⇌ ATP + oxaloacetate | intracellular | 4.1.1.49 | BBB_0039 | -
GTP:oxaloacetate carboxy-lyase (adding GTP;phosphoenolpyruvate-forming) | H(+) + oxaloacetate + GTP ⇌ CO(2) + GDP(2-) + phosphoenolpyruvate | intracellular | 4.1.1.32 | BBB_0039 | -
ITP:oxaloacetate carboxy-lyase (adding ITP; phosphoenolpyruvate-forming) | H(+) + CO(2) + phosphoenolpyruvate + IDP ⇌ ITP(3-) + oxaloacetate | intracellular | 4.1.1.32, 4.1.1.49 | BBB_0039 | -
ATP:pyruvate,water phosphotransferase | H2O + pyruvate + ATP ⇌ 2 H(+) + AMP + phosphoenolpyruvate + phosphate | intracellular | 2.7.9.2 | BBB_0742 | -
Acetyl-CoA:formate C-acetyltransferase | CoA + pyruvate ⇌ acetyl-CoA(4-) + formate | intracellular | 1.97.1.4, 2.3.1.54 | BBB_1171 or BBB_0682 or BBB_1135 or BBB_1136 | -
Acetyl-CoA:carbon-dioxide ligase (ADP-forming) | H(+) + malonyl-CoA(5-) + ADP + phosphate ⇌ acetyl-CoA(4-) + ATP + bicarbonate | intracellular | 6.4.1.2 | BBB_1616 | -
ATP:acetate phosphotransferase | acetyl phosphate(2-) + ADP ⇌ acetate + ATP | intracellular | 2.7.2.1, 2.7.2.15 | BBB_0753 | -
Acetyl phosphate phosphohydrolase | H2O + acetyl phosphate(2-) ⇌ H(+) + acetate + phosphate | intracellular | 3.6.1.7 | BBB_0264 | -
diphosphate:acetate phosphotransferase | acetyl phosphate(2-) + phosphate ⇌ diphosphate(3-) + acetate | intracellular | 2.7.2.12 | BBB_0753 | -
Succinate:ubiquinone oxidoreductase | succinate(2-) + Ubiquinone ⇌ Ubiquinol + fumarate(2-) | intracellular | 1.3.5.1 | BBB_1153 or BBB_1158 | -

Genes: BBB_1135, BBB_1136, BBB_0326, BBB_0327, BBB_0682, BBB_0519, BBB_0960, BBB_0742, BBB_1742, BBB_1544, BBB_0754, BBB_0753, BBB_0039, BBB_1171, BBB_0264, BBB_1616, BBB_1153, BBB_1158